Squalene and cholesterol synthesis in Staphylococcus aureus M0200
Subsystem of AGORA2 Staphylococcus aureus M0200, a genome-scale metabolic model of Staphylococcus aureus M0200, version 2.01. It holds 5 reactions and 5 genes.

1. Hydroxymethylglutaryl CoA synthase (HMGCOAS), EC 2.3.3.10
   CoA + H+ + Hydroxymethylglutaryl-CoA ⇌ Acetoacetyl-CoA + Acetyl-CoA + H2O  (cytosol)
   Genes: UGC_RS06590

2. Mevalonate Kinase (ATP) Cytosol (MEVK1c)
   ATP + (R)-mevalonate → (R)-5-phosphonatomevalonate(3-) + ADP + H+  (cytosol)
   Genes: UGC_RS10430

3. Phosphomevalonate Kinase, Cytosol (PMEVKc)
   (R)-5-phosphonatomevalonate(3-) + ATP → (R)-5-Diphosphomevalonate + ADP  (cytosol)
   Genes: UGC_RS10440

4. Diphosphomevalonate Decarboxylase, Cytosol (DPMVDc)
   (R)-5-Diphosphomevalonate + ATP → ADP + CO2 + Isopentenyl diphosphate + phosphate  (cytosol)
   Genes: UGC_RS10435

5. Isopentenyl-Diphosphate D-Isomerase (IPDDI), EC 5.3.3.2
   Isopentenyl diphosphate ⇌ Dimethylallyl diphosphate  (cytosol)
   Genes: UGC_RS05610

Genes: UGC_RS10435, UGC_RS06590, UGC_RS05610, UGC_RS10430, UGC_RS10440